One subsystem of AGORA2 Salmonella enterica subsp enterica serovar Enteritidis str 2010 1237, a genome-scale metabolic model of Salmonella enterica subsp enterica serovar Enteritidis str 2010 1237, version 2.01: 24 reactions and 18 genes.

reaction | equation | compartment | EC | gene rule | PMID
oxidoreductase | 2-Octaprenyl-3-methyl-6-methoxy-1,4-benzoquinone + NADPH + O2 -> H2O + NADP+ + 2-Octaprenyl-3-methyl-5-hydroxy-6-methoxy-1,4-benzoquinone | cytosol | 1.14.13.- | 1179780.3.64_16.peg | -
3-demethylubiquinone-9 3-o-methyltransferase | S-Adenosyl-L-methionine + 2-Octaprenyl-3-methyl-5-hydroxy-6-methoxy-1,4-benzoquinone <-> S-Adenosyl-L-homocysteine + Ubiquinone-8 | cytosol | 2.1.1.64 | 1179780.3.1052_11.peg or 1179780.3.1052_11.peg or 1179780.3.4321_11.peg or 1179780.3.4321_11.peg | -
S-adenosylmethione:2-demthylmenaquinone methyltransferase (menaquinone 8) | 2-Demethylmenaquinone 8 + S-Adenosyl-L-methionine <-> S-Adenosyl-L-homocysteine + H+ + Menaquinone 8 | cytosol | - | 1179780.3.4097.peg | -
S-adenosylmethione:2-demthylmenaquinole methyltransferase (menaquinone 8) | 2-Demethylmenaquinol 8 + S-Adenosyl-L-methionine -> S-Adenosyl-L-homocysteine + H+ + Menaquinol 8 | cytosol | 2.1.1.163 | - | -
Chorismate pyruvate lyase | chorismate -> 4-hydroxybenzoate + Pyruvate | cytosol | 4.1.3.40 | 1179780.3.1320_1.peg | -
Hydroxybenzoate octaprenyltransferase | 4-hydroxybenzoate + all-trans-Octaprenyl diphosphate -> 3-Octaprenyl-4-hydroxybenzoate + Diphosphate | cytosol | 2.5.1.39 | 1179780.3.1319_4.peg | -
Octaprenyl-hydroxybenzoate decarboxylase | 3-Octaprenyl-4-hydroxybenzoate + H+ -> 2-Octaprenylphenol + CO2 | cytosol | 4.1.1.- | 1179780.3.4089_6.peg | -
R04987 | 2-Octaprenylphenol + H+ + NADPH + O2 -> 2-Octaprenyl-6-hydroxyphenol + H2O + NADP+ | cytosol | 1.14.13.- | 1179780.3.1612.peg | -
2-octaprenyl-6-hydroxyphenol methylase | 2-Octaprenyl-6-hydroxyphenol + S-Adenosyl-L-methionine -> 2-Octaprenyl-6-methoxyphenol + S-Adenosyl-L-homocysteine + H+ | cytosol | 2.1.1.222, 2.1.1.64 | 1179780.3.1052_11.peg or 1179780.3.1052_11.peg or 1179780.3.4321_11.peg or 1179780.3.4321_11.peg | -
2-octaprenyl-6-methoxyphenol hydroxylase | 2-Octaprenyl-6-methoxyphenol + O2 -> 2-Octaprenyl-6-methoxy-1,4-benzoquinone + H2O | cytosol | 1.14.13.- | 1179780.3.1613.peg | -
2-octaprenyl-6-methoxyphenol hydroxylase (anaerobic) | 2-Octaprenyl-6-methoxyphenol + 2 ATP + 3 H2O + NAD+ -> 2-Octaprenyl-6-methoxy-1,4-benzoquinol + 2 ADP + 3 H+ + NADH + 2 phosphate | cytosol | 1.14.13.- | - | -
2-Octaprenyl-6-methoxy-benzoquinol methylase | 2-Octaprenyl-6-methoxy-1,4-benzoquinol + S-Adenosyl-L-methionine -> 2-Octaprenyl-3-methyl-6-methoxy- 1,4-benzoquinol + S-Adenosyl-L-homocysteine + H+ | cytosol | 2.1.1.201 | - | -
2-Octaprenyl-3-methyl-6-methoxy-1,4-benzoquinol hydroxylase (anaerobic) | 2-Octaprenyl-3-methyl-6-methoxy- 1,4-benzoquinol + 2 ATP + 3 H2O + NAD+ -> 2-Octaprenyl-3-methyl-5-hydroxy-6-methoxy-1,4-benzoquinol + 2 ADP + 3 H+ + NADH + 2 phosphate | cytosol | 1.14.13.- | - | -
3-Dimethylubiquinonol 3-methyltransferase | 2-Octaprenyl-3-methyl-5-hydroxy-6-methoxy-1,4-benzoquinol + S-Adenosyl-L-methionine -> S-Adenosyl-L-homocysteine + H+ + Ubiquinol-8 | cytosol | 2.1.1.64 | - | -
2-Octaprenylphenol hydroxylase (anaerobic) | 2-Octaprenylphenol + 2 ATP + 3 H2O + NAD+ -> 2-Octaprenyl-6-hydroxyphenol + 2 ADP + 3 H+ + NADH + 2 phosphate | cytosol | - | - | -
isochorismate synthase | chorismate <-> Isochorismate | cytosol | 5.4.99.6 | 1179780.3.4357.peg | -
2-succinyl-5-enolpyruvyl-6-hydroxy-3-cyclohexene-1-carboxylic-acid synthase | 2-Oxoglutarate + H+ + Isochorismate -> 2-Succinyl-5-enolpyruvyl-6-hydroxy-3-cyclohexene-1-carboxylate + CO2 | cytosol | 2.2.1.9 | 1179780.3.4356.peg | -
2-succinyl-6-hydroxy-2,4-cyclohexadiene-1-carboxylate synthase | 2-Succinyl-5-enolpyruvyl-6-hydroxy-3-cyclohexene-1-carboxylate -> 2-Succinyl-6-hydroxy-2,4-cyclohexadiene-1-carboxylate + Pyruvate | cytosol | 4.2.99.20 | 1179780.3.4355.peg | -
O-succinylbenzoate-CoA synthase | 2-Succinyl-6-hydroxy-2,4-cyclohexadiene-1-carboxylate -> H2O + o-Succinylbenzoate | cytosol | 4.2.1.- | 1179780.3.4353.peg | -
o-succinylbenzoate-CoA ligase | ATP + CoA + o-Succinylbenzoate -> AMP + Diphosphate + O-Succinylbenzoyl-CoA | cytosol | 6.2.1.26 | 1179780.3.4352.peg | -
1,4-dihydroxy-2-naphthoyl-CoA synthase | H+ + O-Succinylbenzoyl-CoA -> 1,4-Dihydroxy-2-naphthoyl-CoA + H2O | cytosol | - | YOU_RS0121750 | -
1,4-dihydroxy-2-naphthoyl-CoA hydrolase | 1,4-Dihydroxy-2-naphthoyl-CoA + H2O -> CoA + 1,4-Dihydroxy-2-naphthoate + H+ | cytosol | - | 1179780.3.899.peg | -
1,4-dihydroxy-2-naphthoate octaprenyltransferase | 1,4-Dihydroxy-2-naphthoate + all-trans-Octaprenyl diphosphate -> 2-Demethylmenaquinone 8 + CO2 + H+ + Diphosphate | cytosol | - | 1179780.3.3334.peg | -
naphthoate synthase | O-Succinylbenzoyl-CoA -> CoA + 1,4-Dihydroxy-2-naphthoate | cytosol | 4.1.3.36 | 1179780.3.4354.peg | -

Genes: 1179780.3.64_16.peg, 1179780.3.1613.peg, 1179780.3.4097.peg, 1179780.3.1320_1.peg, 1179780.3.3334.peg, YOU_RS0121750, 1179780.3.1052_11.peg, 1179780.3.4321_11.peg, 1179780.3.1319_4.peg, 1179780.3.4357.peg, 1179780.3.899.peg, 1179780.3.1612.peg, 1179780.3.4354.peg, 1179780.3.4089_6.peg, 1179780.3.4356.peg, 1179780.3.4355.peg, 1179780.3.4352.peg, 1179780.3.4353.peg

Subsystem: Ubiquinone and other terpenoid-quinone biosynthesis